# Cardiolipin Biosynthesis CL(i-13:0/i-18:0/a-21:0/23:0) (SMP0523332)

Organism: Mus musculus
Category: Metabolite Pathway / Metabolic

## Description
Cardiolipin (CL) is an important component of the inner mitochondrial membrane where it constitutes about 20% of the total lipid composition. It is essential for the optimal function of numerous enzymes that are involved in mitochondrial energy metabolism (Wikipedia). Cardiolipin biosynthesis occurs mainly in the mitochondria, but there also exists an alternative synthesis route for CDP-diacylglycerol that takes place in the endoplasmic reticulum. This second route may supplement this pathway. All membrane-localized enzymes are coloured dark green in the image. First, dihydroxyacetone phosphate (or glycerone phosphate) from glycolysis is used by the cytosolic enzyme glycerol-3-phosphate dehydrogenase [NAD(+)] to synthesize sn-glycerol 3-phosphate. Second, the mitochondrial outer membrane enzyme glycerol-3-phosphate acyltransferase esterifies an acyl-group to the sn-1 position of sn-glycerol 3-phosphate to form 1-acyl-sn-glycerol 3-phosphate (lysophosphatidic acid or LPA). Third, the enzyme 1-acyl-sn-glycerol-3-phosphate acyltransferase converts LPA into phosphatidic acid (PA or 1,2-diacyl-sn-glycerol 3-phosphate) by esterifying an acyl-group to the sn-2 position of the glycerol backbone. PA is then transferred to the inner mitochondrial membrane to continue cardiolipin synthesis. Fourth, magnesium-dependent phosphatidate cytidylyltransferase catalyzes the conversion of PA into CDP-diacylglycerol. Fifth, CDP-diacylglycerol--glycerol-3-phosphate 3-phosphatidyltransferase synthesizes phosphatidylglycerophosphate (PGP). Sixth, phosphatidylglycerophosphatase and protein-tyrosine phosphatase dephosphorylates PGP to form phosphatidylglycerol (PG). Last, cardiolipin synthase catalyzes the synthesis of cardiolipin by transferring a phosphatidyl group from a second CDP-diacylglycerol to PG. It requires a divalent metal cation cofactor.

## Proteins
Glycerol-3-phosphate dehydrogenase [NAD(+)], cytoplasmic (Gpd1, P13707); Glycerol-3-phosphate dehydrogenase [NAD(+)], cytoplasmic (Gpd1, Q5DTS5); 1-Acyl-sn-glycerol-3-phosphate acyltransferase epsilon (Agpat5, Q9D1E8); 1-acyl-sn-glycerol-3-phosphate acyltransferase epsilon (Agpat5, Q8CGN6); Phosphatidate cytidylyltransferase 2 (Cds2, Q99L43); Phosphatidate cytidylyltransferase 2 (Cds2, Q6NSU1); CDP-diacylglycerol--glycerol-3-phosphate 3-phosphatidyltransferase, mitochondrial (Pgs1, Q8BHF7); CDP-diacylglycerol--glycerol-3-phosphate 3-phosphatidyltransferase, mitochondrial (Pgs1, Q8R4R7); Phosphatidylglycerophosphatase and protein-tyrosine phosphatase 1 (Ptpmt1, Q66GT5); Phosphatidylglycerophosphatase and protein-tyrosine phosphatase 1 (Ptpmt1, Q9D622); Glycerol-3-phosphate acyltransferase; Cardiolipin synthase

## Genes in the diagram
Gpam, Crls1

## Metabolites
CDP-DG(i-13:0/i-18:0); Coenzyme A; Cytidine monophosphate; Cytidine triphosphate; Dihydroxyacetone phosphate; Glycerol 3-phosphate; Hydrogen Ion; Isooctadecanoyl-CoA; Isotridecanoyl-CoA; LysoPA(i-13:0/0:0); NAD; NADH; PA(i-13:0/i-18:0); PG(16:0/16:0); PGP(i-13:0/i-18:0); Phosphate; Pyrophosphate; Water

## Reactions among these elements
1. Dihydroxyacetone phosphate + NADH => Glycerol 3-phosphate + NAD; enzyme: Glycerol-3-phosphate dehydrogenase [NAD(+)], cytoplasmic (Gpd1)
2. Isotridecanoyl-CoA + Glycerol 3-phosphate => Coenzyme A + LysoPA(i-13:0/0:0); enzyme: Glycerol-3-phosphate acyltransferase
3. LysoPA(i-13:0/0:0) + Isooctadecanoyl-CoA => PA(i-13:0/i-18:0) + Coenzyme A; enzyme: 1-Acyl-sn-glycerol-3-phosphate acyltransferase epsilon
4. Cytidine triphosphate + PA(i-13:0/i-18:0) => Pyrophosphate + CDP-DG(i-13:0/i-18:0); enzyme: Phosphatidate cytidylyltransferase 2
5. CDP-DG(i-13:0/i-18:0) + Glycerol 3-phosphate => PGP(i-13:0/i-18:0) + Cytidine monophosphate; enzyme: CDP-diacylglycerol--glycerol-3-phosphate 3-phosphatidyltransferase, mitochondrial

## References
PMID 3027100, PMID 3755721, PMID 3015943, PMID 1721057, PMID 16682971, PMID 16141072